# ABC transporters - Stutzerimonas stutzeri 28a24
KEGG pathway pstt02010
Organism: Stutzerimonas stutzeri 28a24 (Prokaryotes > Bacteria > other Gammaproteobacteria > Stutzerimonas)
Genes are placed on KEGG's reference pathway by orthology. The organism may not use every step.
Only part of this genome's gene assignments is listed here.
Class: Environmental Information Processing > Membrane transport

[Interactions and regulation (reference wiring, genes placed by orthology)]
  Orthophosphate is linked to the complex of CH92_20090 [pstB] + CH92_20095 [pstA] + CH92_20100 [pstC] (relation type not given).
  Nitrate/Nitrite/Cyanate is linked to the complex of CH92_13115 [nrtC] + CH92_13110 [nrtB] + CH92_13105 [nrtA] (relation type not given).
  Orthophosphoric monoester is linked to the complex of CH92_16005 [phnC] + CH92_16015 [phnE] + CH92_16000 [phnD] (relation type not given).
  Alkanesulfonate is linked to the complex of CH92_01960 [ssuB] + CH92_01965 [ssuC] + CH92_01970 [ssuA] (relation type not given).
  Spermidine/Putrescine is linked to CH92_01475 [potD] (relation type not given).
  Fe3+ is linked to the complex of CH92_15275 [afuC] + CH92_20285 [afuB] + CH92_20295 [afuA] (relation type not given).
  Molybdate is linked to the complex of CH92_07755 [modC] + CH92_07760 [modB] (relation type not given).
  L-Cystine is linked to the complex of CH92_10075 [tcyC] + CH92_10080 [tcyB] + CH92_10085 [tcyA] (relation type not given).
  L-Amino acid is linked to the complex of glnQ + CH92_05230 [aapM] + CH92_05225 [aapQ] + CH92_05220 [aapJ] (relation type not given).
  Lipoprotein is linked to CH92_06780 [lolD] (relation type not given).
  Putrescine is linked to the complex of CH92_21105 [potI] + CH92_21115 [potG] + CH92_21110 [potH] (relation type not given).
  Lipopolysaccharide is linked to the complex of CH92_17140 [lptB] + CH92_15515 [lptG] + CH92_15520 [lptF] (relation type not given).
  Heme is linked to the complex of CH92_14115 [ccmA] + CH92_14110 [ccmB] + CH92_14100 [ccmC] (relation type not given).
  Maltose/Maltodextrin is linked to the complex of CH92_12395 [msmX] + malG + malF + malE (relation type not given).
  Betaine/Choline/L-Proline is linked to the complex of CH92_03645 [proV] + CH92_03640 [proW] + CH92_03630 [proX] (relation type not given).
  Galactose oligosaccharide/Cyclomaltodextrin/Maltodextrin is linked to CH92_12395 [msmX] (relation type not given).
  Hydroxyproline is linked to the complex of CH92_01050 [lhpP] + CH92_01040 [lhpM] + glnQ + CH92_01035 [lhpN] (relation type not given).
  L-Lysine/L-Arginine/L-Ornithine is linked to the complex of CH92_20490 [putative lysine/arginine/ornithine/histidine/octopine transport system permease protein] + CH92_20480 [putative lysine/arginine/ornithine/histidine/octopine transport system ATP-binding protein] + CH92_20495 [putative lysine/arginine/ornithine/histidine/octopine transport system permease protein] + CH92_20485 [putative lysine/arginine/ornithine/histidine/octopine transport system substrate-binding protein] (relation type not given).
  Melibiose/Raffinose/Isomaltotriose is linked to CH92_12395 [msmX] (relation type not given).
  Mannitol/D-Sorbitol is linked to the complex of CH92_12395 [msmX] + CH92_12210 [smoG] + CH92_12205 [smoF] + CH92_12200 [smoE] (relation type not given).
  D-Methionine is linked to the complex of CH92_00615 [metN] + CH92_00610 [metI] + CH92_00605 [metQ] (relation type not given).
  Urea is linked to the complex of CH92_18495 [urtE] + CH92_18490 [urtD] + CH92_18485 [urtC] + CH92_18480 [urtB] + CH92_18475 [urtA] (relation type not given).
  Sucrose/Maltose/alpha,alpha-Trehalose is linked to CH92_12395 [msmX] (relation type not given).
  Cellobiose is linked to CH92_12395 [msmX] (relation type not given).
  alpha-1,5-L-Arabinobiose/alpha-1,5-L-Arabinotriose/alpha-1,5-L-Arabinotetraose is linked to CH92_12395 [msmX] (relation type not given).
  Chitobiose is linked to CH92_12395 [msmX] (relation type not given).
  Phospholipid is linked to the complex of CH92_17100 [mlaC] + CH92_17095 [mlaB] (relation type not given).
  Vitamin B12 is linked to CH92_18280 [btuF] (relation type not given).
  Coelichelin/Fe-enterobactin is linked to the complex of CH92_18170 [fagD] + CH92_18185 [fepC] + CH92_18180 [fepG] (relation type not given).
  D-Glucose/D-Mannose is linked to the complex of CH92_12395 [msmX] + CH92_12400 [gtsC] + CH92_12405 [gtsB] + CH92_12410 [gtsA] (relation type not given).
  Zinc cation is linked to the complex of CH92_00635 [znuC] + CH92_00630 [znuB] + CH92_00645 [znuA] (relation type not given).
  Glycerol is linked to the complex of CH92_11765 [glpS] + CH92_11740 [glpV] + CH92_11760 [glpT] (relation type not given).

[Genes]
  CH92_03645: glycine betaine/proline transport system ATP-binding protein [K02000; EC 7.6.2.9]
  CH92_03640: glycine betaine/proline transport system permease protein [K02001]
  CH92_03630: glycine/betaine ABC transporter substrate-binding protein [K02002]
  CH92_15275: iron(III) transport system ATP-binding protein [K02010; EC 7.2.2.7]
  CH92_20285: iron(III) transport system permease protein [K02011]
  CH92_20295: iron(III) transport system substrate-binding protein [K02012]
  CH92_07755: molybdate transport system ATP-binding protein [K02017; EC 7.3.2.5]
  CH92_07760: molybdate transport system permease protein [K02018]
  CH92_20090: phosphate transport system ATP-binding protein [K02036; EC 7.3.2.1]
  CH92_20100: phosphate transport system permease protein [K02037]
  CH92_20095: phosphate transport system permease protein [K02038]
  CH92_16005: phosphonate transport system ATP-binding protein [K02041; EC 7.3.2.2]
  CH92_16015: phosphonate ABC transporter permease [K02042]
  CH92_16000: phosphonate transport system substrate-binding protein [K02044]
  CH92_00615: D-methionine transport system ATP-binding protein [K02071]
  CH92_00610: D-methionine transport system permease protein [K02072]
  CH92_00605: D-methionine transport system substrate-binding protein [K02073]
  CH92_14115: heme exporter protein A [K02193; EC 7.6.2.5]
  CH92_14110: heme exporter protein B [K02194]
  CH92_14100: heme exporter protein C [K02195]
  CH92_14095: heme exporter protein D [K02196]
  CH92_10085: L-cystine transport system substrate-binding protein [K02424]
  CH92_18280: vitamin B12 transport system substrate-binding protein [K06858]
  CH92_17140: lipopolysaccharide export system ATP-binding protein [K06861; EC 7.5.2.5]
  CH92_15520: lipopolysaccharide export system permease protein [K07091]
  CH92_17095: phospholipid transport system transporter-binding protein [K07122]
  CH92_17100: phospholipid transport system substrate-binding protein [K07323]
  CH92_06780: lipoprotein-releasing system ATP-binding protein [K09810; EC 7.6.2.-]
  CH92_19895: cell division transport system permease protein [K09811]
  CH92_19900: cell division transport system ATP-binding protein [K09812]
  CH92_00645: zinc transport system substrate-binding protein [K09815]
  CH92_00630: zinc transport system permease protein [K09816]
  CH92_00635: zinc transport system ATP-binding protein [K09817; EC 7.2.2.20]
  CH92_05220: general L-amino acid transport system substrate-binding protein [K09969]
  CH92_05225: general L-amino acid transport system permease protein [K09970]
  CH92_05230: general L-amino acid transport system permease protein [K09971]
  glnQ (CH92_05235): general L-amino acid transport system ATP-binding protein [K09972; EC 7.4.2.1]
  CH92_10080: L-cystine transport system permease protein [K10009]
  CH92_10075: L-cystine transport system ATP-binding protein [K10010; EC 7.4.2.1]
  malE (CH92_07450): maltose/maltodextrin transport system substrate-binding protein [K10108]
  malF (CH92_07455): maltose/maltodextrin transport system permease protein [K10109]
  malG (CH92_07460): maltose/maltodextrin transport system permease protein [K10110]
  CH92_12395: multiple sugar transport system ATP-binding protein [K10112; EC 7.5.2.-]
  CH92_12200: polyol transport system substrate-binding protein [K10227]
  CH92_12205: polyol transport system permease protein [K10228]
  CH92_12210: polyol transport system permease protein [K10229]
  CH92_01475: spermidine/putrescine transport system substrate-binding protein [K11069]
  CH92_21105: putrescine transport system permease protein [K11074]
  CH92_21110: putrescine transport system permease protein [K11075]
  CH92_21115: putrescine transport system ATP-binding protein [K11076; EC 7.6.2.16]
  CH92_19010: ATP-binding cassette, subfamily B, bacterial MsbA [K11085; EC 7.5.2.6]
  CH92_15515: lipopolysaccharide export system permease protein [K11720]
  CH92_18475: urea transport system substrate-binding protein [K11959]
  CH92_18480: urea transport system permease protein [K11960]
  CH92_18485: urea transport system permease protein [K11961]
  CH92_18490: urea transport system ATP-binding protein [K11962]
  CH92_18495: urea transport system ATP-binding protein [K11963]
  CH92_12075: microcin C transport system permease protein [K13894]
  CH92_12080: microcin C transport system permease protein [K13895]
  CH92_12085: microcin C transport system ATP-binding protein [K13896]
  CH92_01970: sulfonate transport system substrate-binding protein [K15553]
  CH92_01965: sulfonate transport system permease protein [K15554]
  CH92_01960: sulfonate transport system ATP-binding protein [K15555; EC 7.6.2.14]
  CH92_13105: nitrate/nitrite transport system substrate-binding protein [K15576]
  CH92_13110: nitrate/nitrite transport system permease protein [K15577]
  CH92_13115: nitrate/nitrite transport system ATP-binding protein [K15578; EC 7.3.2.4]
  CH92_12410: glucose/mannose transport system substrate-binding protein [K17315]
  CH92_12405: glucose/mannose transport system permease protein [K17316]
  CH92_12400: glucose/mannose transport system permease protein [K17317]
  CH92_11740: glycerol transport system substrate-binding protein [K17321]
  CH92_11765: glycerol transport system ATP-binding protein [K17324]
  CH92_11760: glycerol transport system ATP-binding protein [K17325]
  CH92_00290: ATP-binding cassette, subfamily B, multidrug efflux pump [K18893]
  CH92_20485: putative lysine/arginine/ornithine/histidine/octopine transport system substrate-binding protein [K23055]
  CH92_20490: putative lysine/arginine/ornithine/histidine/octopine transport system permease protein [K23056]
  CH92_20495: putative lysine/arginine/ornithine/histidine/octopine transport system permease protein [K23057]
  CH92_20480: putative lysine/arginine/ornithine/histidine/octopine transport system ATP-binding protein [K23058; EC 7.4.2.1]
  CH92_01050: hydroxyproline transporter system substrate-binding protein [K23061]
  CH92_01040: hydroxyproline transport system permease protein [K23062]
  CH92_01035: hydroxyproline transport system permease protein [K23063]
  glnQ (CH92_01030): hydroxyproline transport system ATP-binding protein [K23064; EC 7.4.2.1]
  CH92_18180: iron-siderophore transport system permease protein [K23187]
  CH92_18185: iron-siderophore transport system ATP-binding protein [K23188; EC 7.2.2.17, 7.2.2.-]
  CH92_18170: iron-siderophore transport system substrate-binding protein [K25286]
